One subsystem of AGORA2 Streptococcus agalactiae STIR CD 26, a genome-scale metabolic model of Streptococcus agalactiae STIR CD 26, version 2.01: 466 reactions and 130 genes (part 3 of 3).

- H+ [extracellular space] + Sodium [cytosol] <-> H+ [cytosol] + Sodium [extracellular space]. Sodium Proton Antiporter (H:Na Is 1:1), encoded by (SAG0130_RS114025 or SAG0130_RS115715) or (unknown gene and (SAG0130_RS115715 or SAG0130_RS114025)).
- Ammonium [extracellular space] <-> Ammonium [cytosol]. Transport of Ammonium ion (EC 3.2.1.18), no gene assigned.
- Nisoldipine (M5) Glucuronide [extracellular space] -> Nisoldipine (M5) Glucuronide [cytosol]. transport of D-Glucuronate Nisoldipine (M5) Glucuronide, encoded by 1154854.3.1050_58.peg.
- Nisoldipine (M5) [cytosol] -> Nisoldipine (M5) [extracellular space]. beta-glucuronidase reaction product export Nisoldipine (M5), no gene assigned.
- Norverapamil Glucuronide [extracellular space] -> Norverapamil Glucuronide [cytosol]. transport of D-Glucuronate Norverapamil Glucuronide, encoded by 1154854.3.1050_58.peg.
- Norverapamil [cytosol] -> Norverapamil [extracellular space]. beta-glucuronidase reaction product export Norverapamil, no gene assigned.
- N-Hydroxylated Phenacetin Glucuronide [extracellular space] -> N-Hydroxylated Phenacetin Glucuronide [cytosol]. transport of D-Glucuronate N-Hydroxylated Phenacetin Glucuronide, encoded by 1154854.3.1050_58.peg.
- N-Hydroxylated Phenacetin [cytosol] -> N-Hydroxylated Phenacetin [extracellular space]. beta-glucuronidase reaction product export N-Hydroxylated Phenacetin, no gene assigned.
- O2 [extracellular space] -> O2 [cytosol]. O2 transport in via diffusion, no gene assigned.
- O-Desmethylepigalantamine Glucuronide [extracellular space] -> O-Desmethylepigalantamine Glucuronide [cytosol]. transport of D-Glucuronate O-Desmethylepigalantamine Glucuronide, encoded by 1154854.3.1050_58.peg.
- O-Desmethylepigalantamine [cytosol] -> O-Desmethylepigalantamine [extracellular space]. beta-glucuronidase reaction product export O-Desmethylepigalantamine, no gene assigned.
- O-Desmethylgalantamine Glucuronide [extracellular space] -> O-Desmethylgalantamine Glucuronide [cytosol]. transport of D-Glucuronate O-Desmethylgalantamine Glucuronide, encoded by 1154854.3.1050_58.peg.
- O-Desmethylgalantamine [cytosol] -> O-Desmethylgalantamine [extracellular space]. beta-glucuronidase reaction product export O-Desmethylgalantamine, no gene assigned.
- Etravarine Monohydroxylated Glucuronide (M7) [extracellular space] -> Etravarine Monohydroxylated Glucuronide (M7) [cytosol]. transport of D-Glucuronate Etravarine Monohydroxylated Glucuronide (M7), encoded by 1154854.3.1050_58.peg.
- Etravarine Monohydroxylated (M1, M2, M3) [cytosol] -> Etravarine Monohydroxylated (M1, M2, M3) [extracellular space]. beta-glucuronidase reaction product export Etravarine Monohydroxylated (M1  M2  M3), no gene assigned.
- Phenobarbital O-Glucuronide [extracellular space] -> Phenobarbital O-Glucuronide [cytosol]. transport of D-Glucuronate Phenobarbital O-Glucuronide, encoded by 1154854.3.1050_58.peg.
- P-Hydroxyphenobarbital [cytosol] -> P-Hydroxyphenobarbital [extracellular space]. beta-glucuronidase reaction product export P-Hydroxyphenobarbital, no gene assigned.
- H+ [extracellular space] + L-phenylalanine [extracellular space] <-> H+ [cytosol] + L-phenylalanine [cytosol]. L-phenylalanine reversible transport via proton symport, no gene assigned.
- 3-(3-Hydroxyphenyl)Propionate Glucuronide [extracellular space] -> 3-(3-Hydroxyphenyl)Propionate Glucuronide [cytosol]. transport of D-Glucuronate 3-(3-hydroxyphenyl)propionate glucuronide, encoded by 1154854.3.1050_58.peg.
- p-hydroxyphenylpropionic acid [cytosol] -> p-hydroxyphenylpropionic acid [extracellular space]. beta-glucuronidase reaction product export 3-(3-hydroxyphenyl)propionate, no gene assigned.
- Phenacetin Glucuronide [extracellular space] -> Phenacetin Glucuronide [cytosol]. transport of D-Glucuronate Phenacetin Glucuronide, encoded by 1154854.3.1050_58.peg.
- ATP [cytosol] + H2O [cytosol] + phosphate [extracellular space] -> ADP [cytosol] + H+ [cytosol] + 2 phosphate [cytosol]. phosphate transport via ABC system (EC 3.6.3.27), encoded by (SAG0130_RS113335 or SAG0130_RS112355) and (SAG0130_RS112350 or SAG0130_RS113330) and (SAG0130_RS112365 or SAG0130_RS113345 or SAG0130_RS112370) and (SAG0130_RS112360 or SAG0130_RS113340).
- ATP [cytosol] + H2O [cytosol] + (R)-Pantothenate [extracellular space] -> ADP [cytosol] + H+ [cytosol] + phosphate [cytosol] + (R)-Pantothenate [cytosol]. Pantothenate transport via ECF transporter, no gene assigned.
- Probenecid Acyl Beta-D-Glucuronide [extracellular space] -> Probenecid Acyl Beta-D-Glucuronide [cytosol]. transport of D-Glucuronate Probenecid Acyl Beta-D-Glucuronide, encoded by 1154854.3.1050_58.peg.
- Probenecid [cytosol] -> Probenecid [extracellular space]. beta-glucuronidase reaction product export Probenecid, no gene assigned.
- Prontosil Glucuronide [extracellular space] -> Prontosil Glucuronide [cytosol]. transport of D-Glucuronate Prontosil Glucuronide, encoded by 1154854.3.1050_58.peg.
- Prontosil [cytosol] -> Prontosil [extracellular space]. beta-glucuronidase reaction product export Prontosil, no gene assigned.
- Propranolol Glucuronide [extracellular space] -> Propranolol Glucuronide [cytosol]. transport of D-Glucuronate Propranolol Glucuronide, encoded by 1154854.3.1050_58.peg.
- Propranolol [cytosol] -> Propranolol [extracellular space]. beta-glucuronidase reaction product export Propranolol, no gene assigned.
- ATP [cytosol] + H2O [cytosol] + L-proline [extracellular space] -> ADP [cytosol] + H+ [cytosol] + phosphate [cytosol] + L-proline [cytosol]. L-proline transport via ABC system, encoded by SAG0130_RS117415 or SAG0130_RS0110485.
- Paroxetine Mii Glucuronide [extracellular space] -> Paroxetine Mii Glucuronide [cytosol]. transport of D-Glucuronate Paroxetine Mii Glucuronide, encoded by 1154854.3.1050_58.peg.
- Paroxetine Mii [cytosol] -> Paroxetine Mii [extracellular space]. beta-glucuronidase reaction product export Paroxetine Mii, no gene assigned.
- Paroxetine Mi Glucuronide [extracellular space] -> Paroxetine Mi Glucuronide [cytosol]. transport of D-Glucuronate Paroxetine Mi Glucuronide, encoded by 1154854.3.1050_58.peg.
- Paroxetine Mi [cytosol] -> Paroxetine Mi [extracellular space]. beta-glucuronidase reaction product export Paroxetine Mi, no gene assigned.
- ATP [cytosol] + H2O [cytosol] + Putrescine [extracellular space] -> ADP [cytosol] + H+ [cytosol] + phosphate [cytosol] + Putrescine [cytosol]. Putrescine-ABC transport (EC 3.6.3.31), encoded by unknown gene and SAG0130_RS111820 and SAG0130_RS111830 and unknown genes and SAG0130_RS111835 and SAG0130_RS111825.
- pitavastatin-glucuronide [extracellular space] -> pitavastatin-glucuronide [cytosol]. transport of D-Glucuronate pitavastatin-glucuronide, encoded by 1154854.3.1050_58.peg.
- pitavastatin [cytosol] -> pitavastatin [extracellular space]. beta-glucuronidase reaction product export pitavastatin, no gene assigned.
- pravastatin glucuronide [extracellular space] -> pravastatin glucuronide [cytosol]. transport of D-Glucuronate pravastatin glucuronide, encoded by 1154854.3.1050_58.peg.
- pravastatin [cytosol] -> pravastatin [extracellular space]. beta-glucuronidase reaction product export pravastatin, no gene assigned.
- ATP [cytosol] + H2O [cytosol] + Ubiquinone-8 [extracellular space] -> ADP [cytosol] + H+ [cytosol] + phosphate [cytosol] + Ubiquinone-8 [cytosol]. Ubiquinone-8 uptake via ABC transporter, no gene assigned.
- Lactam N-Glucuronide Of R406 [extracellular space] -> Lactam N-Glucuronide Of R406 [cytosol]. transport of D-Glucuronate Lactam N-Glucuronide Of R406, encoded by 1154854.3.1050_58.peg.
- R406 [cytosol] -> R406 [extracellular space]. beta-glucuronidase reaction product export R406, no gene assigned.
- Glucuronide R529 [extracellular space] -> Glucuronide R529 [cytosol]. transport of D-Glucuronate Glucuronide R529, encoded by 1154854.3.1050_58.peg.
- R529 [cytosol] -> R529 [extracellular space]. beta-glucuronidase reaction product export R529, no gene assigned.
- regorafenib-N-ß-glucuronide [extracellular space] -> regorafenib-N-ß-glucuronide [cytosol]. Transport of regorafenib-glucuronide, encoded by 1154854.3.1050_58.peg.
- Regorafenib [cytosol] -> Regorafenib [extracellular space]. beta-glucuronidase reaction product export regorafenib, no gene assigned.
- Repaglinide Acyl-Beta-D-Glucuronide [extracellular space] -> Repaglinide Acyl-Beta-D-Glucuronide [cytosol]. transport of D-Glucuronate Repaglinide Acyl-Beta-D-Glucuronide, encoded by 1154854.3.1050_58.peg.
- Repaglinide [cytosol] -> Repaglinide [extracellular space]. beta-glucuronidase reaction product export Repaglinide, no gene assigned.
- H+ [extracellular space] + Riboflavin [extracellular space] <-> H+ [cytosol] + Riboflavin [cytosol]. riboflavin transport in via proton symport reversible, encoded by SAG0130_RS111470.
- SKF 104557 Carbamyl Glucuronide [extracellular space] -> SKF 104557 Carbamyl Glucuronide [cytosol]. transport of D-Glucuronate SKF 104557 Carbamyl Glucuronide, encoded by 1154854.3.1050_58.peg.
- SKF 104557 (N-Despropyl Ropinirole) [cytosol] -> SKF 104557 (N-Despropyl Ropinirole) [extracellular space]. beta-glucuronidase reaction product export SKF 104557  (N-Despropyl Ropinirole), no gene assigned.
- SKF 96990 Glucuronide [extracellular space] -> SKF 96990 Glucuronide [cytosol]. transport of D-Glucuronate SKF 96990 Glucuronide, encoded by 1154854.3.1050_58.peg.
- SKF 96990 [cytosol] -> SKF 96990 [extracellular space]. beta-glucuronidase reaction product export SKF 96990, no gene assigned.
- SKF 89124 Glucuronide [extracellular space] -> SKF 89124 Glucuronide [cytosol]. transport of D-Glucuronate SKF 89124 Glucuronide, encoded by 1154854.3.1050_58.peg.
- Hydroxy Ropinirole [cytosol] -> Hydroxy Ropinirole [extracellular space]. beta-glucuronidase reaction product export Hydroxy Ropinirole, no gene assigned.
- rosuvastatin-glucuronide [extracellular space] -> rosuvastatin-glucuronide [cytosol]. transport of D-Glucuronate rosuvastatin-glucuronide, encoded by 1154854.3.1050_58.peg.
- rosuvastatin [cytosol] -> rosuvastatin [extracellular space]. beta-glucuronidase reaction product export rosuvastatin, no gene assigned.
- R-6-Hydroxywarfarin Glucuronate [extracellular space] -> R-6-Hydroxywarfarin Glucuronate [cytosol]. transport of D-Glucuronate R-6-Hydroxywarfarin Glucuronate, encoded by 1154854.3.1050_58.peg.
- R-6-Hydroxywarfarin [cytosol] -> R-6-Hydroxywarfarin [extracellular space]. beta-glucuronidase reaction product export R-6-Hydroxywarfarin, no gene assigned.
- R-7-Hydroxy Warfarin Glucuronate [extracellular space] -> R-7-Hydroxy Warfarin Glucuronate [cytosol]. transport of D-Glucuronate R-7-Hydroxy Warfarin Glucuronate, encoded by 1154854.3.1050_58.peg.
- R-7-Hydroxywarfarin [cytosol] -> R-7-Hydroxywarfarin [extracellular space]. beta-glucuronidase reaction product export R-7-Hydroxywarfarin, no gene assigned.
- R-8-Hydroxywarfarin Glucuronate [extracellular space] -> R-8-Hydroxywarfarin Glucuronate [cytosol]. transport of D-Glucuronate R-8-Hydroxywarfarin Glucuronate, encoded by 1154854.3.1050_58.peg.
- R-8-Hydroxywarfarin [cytosol] -> R-8-Hydroxywarfarin [extracellular space]. beta-glucuronidase reaction product export R-8-Hydroxywarfarin, no gene assigned.
- Phosphoenolpyruvate [cytosol] + Salicin [extracellular space] -> Pyruvate [cytosol] + Salicin 6-phosphate [cytosol]. salicin transport via PEP:Pyr PTS, encoded by (SAG0130_RS120335 or SAG0130_RS112905) and unknown gene and (SAG0130_RS112905 or SAG0130_RS120335) and (SAG0130_RS112905 or SAG0130_RS120335) and SAG0130_RS112760.
- Phosphoenolpyruvate [cytosol] + D-glucitol [extracellular space] -> Pyruvate [cytosol] + D-Sorbitol 6-phosphate [cytosol]. D sorbitol transport via PEPPyr PTS, encoded by SAG0130_RS112760 and unknown genes.
- Sb-611855 (Intermediate Of M3) [cytosol] -> Sb-611855 (Intermediate Of M3) [extracellular space]. beta-glucuronidase reaction product export Sb-611855 (Intermediate Of M3), no gene assigned.
- Sb_Y (Intermediate Of M4) [cytosol] -> Sb_Y (Intermediate Of M4) [extracellular space]. beta-glucuronidase reaction product export Sb_Y (Intermediate Of M4), no gene assigned.
- SCH 488128 [extracellular space] -> SCH 488128 [cytosol]. transport of D-Glucuronate SCH 488128, encoded by 1154854.3.1050_58.peg.
- SCH 57871 Glucuronide [extracellular space] -> SCH 57871 Glucuronide [cytosol]. transport of D-Glucuronate SCH 57871 Glucuronide, encoded by 1154854.3.1050_58.peg.
- SCH 57871 [cytosol] -> SCH 57871 [extracellular space]. beta-glucuronidase reaction product export SCH 57871, no gene assigned.
- H+ [extracellular space] + L-serine [extracellular space] <-> H+ [cytosol] + L-serine [cytosol]. L-serine reversible transport via proton symport, no gene assigned.
- Nw 1689 Acyl Glucuronide [extracellular space] -> Nw 1689 Acyl Glucuronide [cytosol]. transport of D-Glucuronate Nw 1689 Acyl Glucuronide, encoded by 1154854.3.1050_58.peg.
- Nw 1689 (N-Dealkylated Safinamide) [cytosol] -> Nw 1689 (N-Dealkylated Safinamide) [extracellular space]. beta-glucuronidase reaction product export Nw 1689 (N-Dealkylated Safinamide), no gene assigned.
- Sulfathiazole Glucuronide [extracellular space] -> Sulfathiazole Glucuronide [cytosol]. transport of D-Glucuronate Sulfathiazole Glucuronide, encoded by 1154854.3.1050_58.peg.
- Sulfathiazole [cytosol] -> Sulfathiazole [extracellular space]. beta-glucuronidase reaction product export Sulfathiazole, no gene assigned.
- simvastatin-acyl-glucuronide [extracellular space] -> simvastatin-acyl-glucuronide [cytosol]. transport of D-Glucuronate simvastatin-acyl-glucuronide, encoded by 1154854.3.1050_58.peg.
- 2-Sulfamoylacetylphenol Glucuronide [extracellular space] -> 2-Sulfamoylacetylphenol Glucuronide [cytosol]. transport of D-Glucuronate 2-Sulfamoylacetylphenol Glucuronide, encoded by 1154854.3.1050_58.peg.
- 2-Sulfamoylacetylphenol [cytosol] -> 2-Sulfamoylacetylphenol [extracellular space]. beta-glucuronidase reaction product export 2-Sulfamoylacetylphenol, no gene assigned.
- simvastatin dihydroxy acid form [cytosol] -> simvastatin dihydroxy acid form [extracellular space]. beta-glucuronidase reaction product export simvastatin dihydroxy acid form, no gene assigned.
- SN38 glucuronide [extracellular space] -> SN38 glucuronide [cytosol]. transport of D-Glucuronate SN38 glucuronide, encoded by 1154854.3.1050_58.peg.
- SN-38 [cytosol] -> SN-38 [extracellular space]. beta-glucuronidase reaction product export SN-38 (active metabolite of irinotecan), no gene assigned.
- H+ [extracellular space] + sulfate [extracellular space] <-> H+ [cytosol] + sulfate [cytosol]. sulfate transport in via proton symport, no gene assigned.
- ATP [cytosol] + H2O [cytosol] + Spermidine [extracellular space] -> ADP [cytosol] + H+ [cytosol] + phosphate [cytosol] + Spermidine [cytosol]. spermidine transport via ABC system (EC 3.6.3.31), encoded by unknown gene and SAG0130_RS111825 and unknown genes and SAG0130_RS111835 and SAG0130_RS111830 and SAG0130_RS111820.
- Sulfinpyrazone Glucuronide [extracellular space] -> Sulfinpyrazone Glucuronide [cytosol]. transport of D-Glucuronate Sulfinpyrazone Glucuronide, encoded by 1154854.3.1050_58.peg.
- Sulfinpyrazone Sulfone Glucuronide [extracellular space] -> Sulfinpyrazone Sulfone Glucuronide [cytosol]. transport of D-Glucuronate Sulfinpyrazone Sulfone Glucuronide, encoded by 1154854.3.1050_58.peg.
- Sulfinpyrazone Sulfone [cytosol] -> Sulfinpyrazone Sulfone [extracellular space]. beta-glucuronidase reaction product export Sulfinpyrazone Sulfone, no gene assigned.
- Sulfinpyrazone [cytosol] -> Sulfinpyrazone [extracellular space]. beta-glucuronidase reaction product export Sulfinpyrazone, no gene assigned.
- Sitagliptin M3 (Ether Glucuronide Conjugate Of A Hydroxylated Derivative) [extracellular space] -> Sitagliptin M3 (Ether Glucuronide Conjugate Of A Hydroxylated Derivative) [cytosol]. transport of D-Glucuronate Sitagliptin M3 (Ether Glucuronide Conjugate Of A Hydroxylated Derivative), encoded by 1154854.3.1050_58.peg.
- Sitagliptin M4 (N-Carbomyl Glucuronide Conjugate) [extracellular space] -> Sitagliptin M4 (N-Carbomyl Glucuronide Conjugate) [cytosol]. transport of D-Glucuronate Sitagliptin M4 (N-Carbomyl Glucuronide Conjugate), encoded by 1154854.3.1050_58.peg.
- Sitagliptin [cytosol] -> Sitagliptin [extracellular space]. beta-glucuronidase reaction product export Sitagliptin, no gene assigned.
- Succinate [cytosol] <-> Succinate [extracellular space]. Succinate transport via diffusion, no gene assigned.
- Phosphoenolpyruvate [cytosol] + Sucrose [extracellular space] -> Pyruvate [cytosol] + Sucrose 6-phosphate [cytosol]. sucrose transport via PEP:Pyr PTS (EC 2.7.1.69), encoded by SAG0130_RS112760 and SAG0130_RS114450 and unknown gene and SAG0130_RS114450.
- S-4-Hydroxywarfarin Glucuronate [extracellular space] -> S-4-Hydroxywarfarin Glucuronate [cytosol]. transport of D-Glucuronate S-4-Hydroxywarfarin Glucuronate, encoded by 1154854.3.1050_58.peg.
- S-4-Hydroxywarfarin [cytosol] -> S-4-Hydroxywarfarin [extracellular space]. beta-glucuronidase reaction product export S-4-Hydroxywarfarin, no gene assigned.
- S-6-Hydroxywarfarin Glucuronate [extracellular space] -> S-6-Hydroxywarfarin Glucuronate [cytosol]. transport of D-Glucuronate S-6-Hydroxywarfarin Glucuronate, encoded by 1154854.3.1050_58.peg.
- S-6-Hydroxywarfarin [cytosol] -> S-6-Hydroxywarfarin [extracellular space]. beta-glucuronidase reaction product export S-6-Hydroxywarfarin, no gene assigned.
- N-(2-Methyl-3-Chlorophenyl)-Anthranilic Acid [extracellular space] -> N-(2-Methyl-3-Chlorophenyl)-Anthranilic Acid [cytosol]. transport of D-Glucuronate N-(2-Methyl-3-Chlorophenyl)-Anthranilic Acid, encoded by 1154854.3.1050_58.peg.
- Troglitazone Glucuronide [extracellular space] -> Troglitazone Glucuronide [cytosol]. transport of D-Glucuronate Troglitazone Glucuronide, encoded by 1154854.3.1050_58.peg.
- Troglitazone [cytosol] -> Troglitazone [extracellular space]. beta-glucuronidase reaction product export Troglitazone, no gene assigned.
- ATP [cytosol] + H2O [cytosol] + Thiamin [extracellular space] -> ADP [cytosol] + H+ [cytosol] + phosphate [cytosol] + Thiamin [cytosol]. thiamine transport via ABC system, encoded by 1154854.3.1600.peg.
- H+ [extracellular space] + L-threonine [extracellular space] <-> H+ [cytosol] + L-threonine [cytosol]. L-threonine reversible transport via proton symport, no gene assigned.
- thiomethyl-sulphoxide-conjugate-acetaminophen [cytosol] -> thiomethyl-sulphoxide-conjugate-acetaminophen [extracellular space]. beta-glucuronidase reaction product export thiomethyl-sulphoxide-conjugate-acetaminophen, no gene assigned.
- Tolfenamic Acid 1A [cytosol] -> Tolfenamic Acid 1A [extracellular space]. beta-glucuronidase reaction product export Tolfenamic Acid 1A, no gene assigned.
- Tolfenamic Acid 1B [cytosol] -> Tolfenamic Acid 1B [extracellular space]. beta-glucuronidase reaction product export Tolfenamic Acid 1B, no gene assigned.
- Tolfenamic Acid 1X [cytosol] -> Tolfenamic Acid 1X [extracellular space]. beta-glucuronidase reaction product export Tolfenamic Acid 1X, no gene assigned.
- Tolfenamic Acid 2A [cytosol] -> Tolfenamic Acid 2A [extracellular space]. beta-glucuronidase reaction product export Tolfenamic Acid 2A, no gene assigned.
- Tolfenamic Acid 2 [cytosol] -> Tolfenamic Acid 2 [extracellular space]. beta-glucuronidase reaction product export Tolfenamic Acid 2, no gene assigned.
- Tolfenamic Acid 3 [cytosol] -> Tolfenamic Acid 3 [extracellular space]. beta-glucuronidase reaction product export Tolfenamic Acid 3, no gene assigned.
- Tolfenamic Acid 4 [cytosol] -> Tolfenamic Acid 4 [extracellular space]. beta-glucuronidase reaction product export Tolfenamic Acid 4, no gene assigned.
- N-(2-Hydroxymethyl-3-Chlorophenyl)-Anthranilic Acid [extracellular space] -> N-(2-Hydroxymethyl-3-Chlorophenyl)-Anthranilic Acid [cytosol]. transport of D-Glucuronate N-(2-Hydroxymethyl-3-Chlorophenyl)-Anthranilic Acid, encoded by 1154854.3.1050_58.peg.
- N-(2-Hydroxymethyl-3-Chloro-4-Hydroxyphenyl)-Anthranilic Acid [extracellular space] -> N-(2-Hydroxymethyl-3-Chloro-4-Hydroxyphenyl)-Anthranilic Acid [cytosol]. transport of D-Glucuronate N-(2-Hydroxymethyl-3-Chloro-4-Hydroxyphenyl)-Anthranilic Acid, encoded by 1154854.3.1050_58.peg.
- N-(2-Formyl-3-Chlorophenyl) Anthranilic Acid [extracellular space] -> N-(2-Formyl-3-Chlorophenyl) Anthranilic Acid [cytosol]. transport of D-Glucuronate N-(2-Formyl-3-Chlorophenyl) Anthranilic Acid, encoded by 1154854.3.1050_58.peg.
- Tolfenamic Acid M4A [extracellular space] -> Tolfenamic Acid M4A [cytosol]. transport of D-Glucuronate Tolfenamic Acid M4A, encoded by 1154854.3.1050_58.peg.
- N-(2-Methyl-3- Chloro-4-Hydroxyphenyl)-Anthranilic Acid [extracellular space] -> N-(2-Methyl-3- Chloro-4-Hydroxyphenyl)-Anthranilic Acid [cytosol]. transport of D-Glucuronate N-(2-Methyl-3- Chloro-4-Hydroxyphenyl)-Anthranilic Acid, encoded by 1154854.3.1050_58.peg.
- Tolfenamic Acid M5A [extracellular space] -> Tolfenamic Acid M5A [cytosol]. transport of D-Glucuronate Tolfenamic Acid M5A, encoded by 1154854.3.1050_58.peg.
- Tolfenamic Acid M5B [extracellular space] -> Tolfenamic Acid M5B [cytosol]. transport of D-Glucuronate Tolfenamic Acid M5B, encoded by 1154854.3.1050_58.peg.
- N-(2-Carboxy-3-Chlorophenyl)-Anthranilic Acid [extracellular space] -> N-(2-Carboxy-3-Chlorophenyl)-Anthranilic Acid [cytosol]. transport of D-Glucuronate N-(2-Carboxy-3-Chlorophenyl)-Anthranilic Acid, encoded by 1154854.3.1050_58.peg.
- N-(2-Methyl-3-Chloro-4-Metoxyphenyl)-Anthranilic Acid [extracellular space] -> N-(2-Methyl-3-Chloro-4-Metoxyphenyl)-Anthranilic Acid [cytosol]. transport of D-Glucuronate N-(2-Methyl-3-Chloro-4-Metoxyphenyl)-Anthranilic Acid, encoded by 1154854.3.1050_58.peg.
- Tolfenamic Acid [cytosol] -> Tolfenamic Acid [extracellular space]. beta-glucuronidase reaction product export Tolfenamic Acid, no gene assigned.
- Telmisartan Glucuronide [extracellular space] -> Telmisartan Glucuronide [cytosol]. transport of D-Glucuronate Telmisartan Glucuronide, encoded by 1154854.3.1050_58.peg.
- Telmisartan [cytosol] -> Telmisartan [extracellular space]. beta-glucuronidase reaction product export Telmisartan, no gene assigned.
- thiomethyl-conjugate-acetaminophen [cytosol] -> thiomethyl-conjugate-acetaminophen [extracellular space]. beta-glucuronidase reaction product export thiomethyl-conjugate-acetaminophen, no gene assigned.
- Tolcapone N-Acetyl Amino Glucuronide [extracellular space] -> Tolcapone N-Acetyl Amino Glucuronide [cytosol]. transport of D-Glucuronate Tolcapone N-Acetyl Amino Glucuronide, encoded by 1154854.3.1050_58.peg.
- Tolcapone N-Acetyl Amino Metabolite [cytosol] -> Tolcapone N-Acetyl Amino Metabolite [extracellular space]. beta-glucuronidase reaction product export Tolcapone N-Acetyl Amino Metabolite, no gene assigned.
- Tolcapone Amine Glucuronide [extracellular space] -> Tolcapone Amine Glucuronide [cytosol]. transport of D-Glucuronate Tolcapone Amine Glucuronide, encoded by 1154854.3.1050_58.peg.
- Tolcapone Amine Derivative [cytosol] -> Tolcapone Amine Derivative [extracellular space]. beta-glucuronidase reaction product export Tolcapone Amine Derivative, no gene assigned.
- Tolcapone 3-Beta-D-Glucuronide [extracellular space] -> Tolcapone 3-Beta-D-Glucuronide [cytosol]. transport of D-Glucuronate Tolcapone 3-Beta-D-Glucuronide, encoded by 1154854.3.1050_58.peg.
- Tolcapone [cytosol] -> Tolcapone [extracellular space]. beta-glucuronidase reaction product export Tolcapone?è, no gene assigned.
- Tempol Hydroxylamine [cytosol] -> Tempol Hydroxylamine [extracellular space]. beta-glucuronidase reaction product export Tempol Hydroxylamine, no gene assigned.
- Tempol 1-O-Glucuronide And 4-O-Glucoside [extracellular space] -> Tempol 1-O-Glucuronide And 4-O-Glucoside [cytosol]. transport of D-Glucuronate Tempol 1-O-Glucuronide And 4-O-Glucoside, encoded by 1154854.3.1050_58.peg.
- Tempol 4-O-Glucuronide [extracellular space] -> Tempol 4-O-Glucuronide [cytosol]. transport of D-Glucuronate Tempol 4-O-Glucuronide, encoded by 1154854.3.1050_58.peg.
- Tempol 4-O-Glucoside [cytosol] -> Tempol 4-O-Glucoside [extracellular space]. beta-glucuronidase reaction product export Tempol 4-O-Glucoside, no gene assigned.
- Phosphoenolpyruvate [cytosol] + Trehalose [extracellular space] -> Pyruvate [cytosol] + alpha,alpha-Trehalose 6-phosphate [cytosol]. trehalose transport via PEP:Pyr PTS (EC 2.7.1.69), encoded by SAG0130_RS115130 and unknown gene and SAG0130_RS115130 and SAG0130_RS112760.
- H+ [extracellular space] + L-tryptophan [extracellular space] <-> H+ [cytosol] + L-tryptophan [cytosol]. L-tryptophan reversible transport via proton symport, no gene assigned.
- thiomethyl-sulphoxide-acetaminophen-glucuronide [extracellular space] -> thiomethyl-sulphoxide-acetaminophen-glucuronide [cytosol]. transport of D-Glucuronate thiomethyl-sulphoxide-acetaminophen-glucuronide, encoded by 1154854.3.1050_58.peg.
- H+ [extracellular space] + L-tyrosine [extracellular space] <-> H+ [cytosol] + L-tyrosine [cytosol]. L-tyrosine reversible transport via proton symport, no gene assigned.
- H+ [extracellular space] + uracil [extracellular space] -> H+ [cytosol] + uracil [cytosol]. uracil transport in via proton symport, encoded by SAG0130_RS119950.
- ATP [cytosol] + H2O [cytosol] + L-valine [extracellular space] -> ADP [cytosol] + H+ [cytosol] + phosphate [cytosol] + L-valine [cytosol]. L-valine transport via ABC system, encoded by 1154854.3.493_24.peg or 1154854.3.494_25.peg or 1154854.3.495_26.peg or 1154854.3.496_23.peg or 1154854.3.497_22.peg.
- L-valine [extracellular space] <-> L-valine [cytosol]. L-Valine Transport via Diffusion (Extracellular to Cytosol), encoded by 1154854.3.1286_29.peg.
- H+ [extracellular space] + L-valine [extracellular space] -> H+ [cytosol] + L-valine [cytosol]. L valine transport in via proton symport, encoded by SAG0130_RS114705 or SAG0130_RS120060.
- Sodium [extracellular space] + L-valine [extracellular space] -> Sodium [cytosol] + L-valine [cytosol]. L-Valine Transport in via Sodium Symport, encoded by 1154854.3.1185_27.peg.
- H+ [extracellular space] + Xanthine [extracellular space] -> H+ [cytosol] + Xanthine [cytosol]. xanthine transport in via proton symport, encoded by 1154854.3.1775.peg.
- 16-Glucuronide-estriol [extracellular space] -> 16-Glucuronide-estriol [cytosol]. Transport of estriol-16-glucuronide, encoded by 1154854.3.1050_58.peg.
- Chloride [extracellular space] <-> Chloride [cytosol]. Major Facilitator(MFS) TCDB:2.A.1.14.6, encoded by SAG0130_RS119775 or SAG0130_RS114850.
- 1,4-Dihydroxy-2-naphthoate [extracellular space] <-> 1,4-Dihydroxy-2-naphthoate [cytosol]. Transport of 1,4-Dihydroxy-2-naphthoate, hypothetical reaction, no gene assigned.
- Cadmium [cytosol] + H+ [extracellular space] + potassium [extracellular space] <-> Cadmium [extracellular space] + H+ [cytosol] + potassium [cytosol]. cadmium transport out via antiport, reversible, encoded by SAG0130_RS118610.
- potassium [extracellular space] <-> potassium [cytosol]. potassium transport via uniport reversible (facilitated diffusion), no gene assigned.
- H+ [extracellular space] + potassium [cytosol] -> H+ [cytosol] + potassium [extracellular space]. potassium proton antiporter irreversible, encoded by (SAG0130_RS114735 or SAG0130_RS118030) or (SAG0130_RS118035 or SAG0130_RS114730).
- H+ [extracellular space] + potassium [extracellular space] + Zinc [cytosol] <-> H+ [cytosol] + potassium [cytosol] + Zinc [extracellular space]. Zinc transport out via antiport, encoded by SAG0130_RS118610.
- ATP [cytosol] + H2O [cytosol] + Zinc [extracellular space] -> ADP [cytosol] + H+ [cytosol] + phosphate [cytosol] + Zinc [cytosol]. zinc transport via ABC system (EC 3.6.3.5), encoded by SAG0130_RS114965 and unknown gene and SAG0130_RS114970.
- ATP [cytosol] + Cu2+ [extracellular space] + H2O [cytosol] -> ADP [cytosol] + Cu2+ [cytosol] + H+ [cytosol] + phosphate [cytosol]. Copper transport via ABC system (EC 3.6.3.4), encoded by SAG0130_RS116480.
- ATP [cytosol] + Cu2+ [cytosol] + H2O [cytosol] -> ADP [cytosol] + Cu2+ [extracellular space] + H+ [cytosol] + phosphate [cytosol]. Copper export via ATPase (EC 3.6.3, 3.6.3.4), encoded by SAG0130_RS116480.
- Hesperetin 3-O-Glucuronide (Aglycone Of Hesperidin) [extracellular space] -> Hesperetin 3-O-Glucuronide (Aglycone Of Hesperidin) [cytosol]. transport of D-Glucuronate Hesperetin 3-O-Glucuronide (Aglycone Of Hesperidin), encoded by 1154854.3.1050_58.peg.
- Hesperetin 3-O-Glucuronide (Aglycone Of Hesperidin) [cytosol] -> Hesperetin 3-O-Glucuronide (Aglycone Of Hesperidin) [extracellular space]. beta-glucuronidase reaction product export Hesperetin 3-O-Glucuronide (Aglycone Of Hesperidin), no gene assigned.
- Hesperetin 7-O-Glucuronide (Aglycone Of Hesperidin) [extracellular space] -> Hesperetin 7-O-Glucuronide (Aglycone Of Hesperidin) [cytosol]. transport of D-Glucuronate Hesperetin 7-O-Glucuronide (Aglycone Of Hesperidin), encoded by 1154854.3.1050_58.peg.
- Hesperetin 7-O-Glucuronide (Aglycone Of Hesperidin) [cytosol] -> Hesperetin 7-O-Glucuronide (Aglycone Of Hesperidin) [extracellular space]. beta-glucuronidase reaction product export Hesperetin 7-O-Glucuronide (Aglycone Of Hesperidin), no gene assigned.
- ATP [cytosol] + H2O [cytosol] + magnesium [extracellular space] -> ADP [cytosol] + H+ [cytosol] + magnesium [cytosol] + phosphate [cytosol]. magnesium transport via ABC system (EC 3.6.3.2), no gene assigned.
- magnesium [cytosol] <-> magnesium [extracellular space]. magnesium transport in/out via permease (no H+), encoded by (QOR44_RS04195 or WP_000812121.1) or (SAG0130_RS114380 or SAG0130_RS112510 or SAG0130_RS118450).
- ATP [cytosol] + H2O [cytosol] + D-ribose [cytosol] -> ADP [cytosol] + H+ [cytosol] + phosphate [cytosol] + D-ribose [extracellular space]. D-ribose transport out via ABC system, encoded by SAG0130_RS115290 and SAG0130_RS115295 and SAG0130_RS115285 and SAG0130_RS115280.
- ATP [cytosol] + H2O [cytosol] + D-ribose [extracellular space] -> ADP [cytosol] + H+ [cytosol] + phosphate [cytosol] + D-ribose [cytosol]. D-ribose transport via ABC system (EC 3.6.3.17), encoded by SAG0130_RS115295 and SAG0130_RS115285 and SAG0130_RS115290 and SAG0130_RS115280.
- N-(2-Methyl-3-Chloro-5-Hydroxyphenyl)-Anthranilic Acid [extracellular space] -> N-(2-Methyl-3-Chloro-5-Hydroxyphenyl)-Anthranilic Acid [cytosol]. transport of D-Glucuronate N-(2-Methyl-3-Chloro-5-Hydroxyphenyl)-Anthranilic Acid, encoded by 1154854.3.1050_58.peg.
- N-(2-Methyl-3-Chloro-5-Hydroxyphenyl)-Anthranilic Acid [cytosol] -> N-(2-Methyl-3-Chloro-5-Hydroxyphenyl)-Anthranilic Acid [extracellular space]. beta-glucuronidase reaction product export N-(2-Methyl-3-Chloro-5-Hydroxyphenyl)-Anthranilic Acid, no gene assigned.

Subsystem: Transport, extracellular